Pathway: Biosynthesis of secondary metabolites - Escherichia coli O104:H4 2011C-3493 (EAEC) (part 3 of 3)
KEGG pathway esl01110
Organism: Escherichia coli O104:H4 2011C-3493 (EAEC) (Prokaryotes > Bacteria > Enterobacteria > Escherichia)
The steps and any description are KEGG's general ones. This genome's genes are matched to them by orthology.

Further reactions
L-Glutamate 5-semialdehyde <=> L-Glutamyl 5-phosphate. L-Glutamate 5-semialdehyde + Orthophosphate + NADP+ <=> L-Glutamyl 5-phosphate + NADPH + H+ (R03313, EC 1.2.1.41). Catalysed by glutamate-5-semialdehyde dehydrogenase: proA (O3K_20250).
N-Acetyl-L-glutamate 5-semialdehyde <=> N-Acetyl-L-glutamate 5-phosphate. N-Acetyl-L-glutamate 5-semialdehyde + Orthophosphate + NADP+ <=> N-Acetyl-L-glutamate 5-phosphate + NADPH + H+ (R03443, EC 1.2.1.38). Catalysed by N-acetyl-gamma-glutamyl-phosphate reductase: argC (O3K_24040).
L-Ornithine <=> Putrescine. L-Ornithine <=> Putrescine + CO2 (R00670, EC 4.1.1.17). Catalysed by ornithine decarboxylase: O3K_04620, O3K_18185.
N-Methylputrescine <=> 1-Methylpyrrolinium. N-Methylputrescine + Oxygen + H+ <=> 1-Methylpyrrolinium + Hydrogen peroxide + Ammonia (R04027, EC 1.4.3.21). Catalysed by primary-amine oxidase: tynA.
S-Adenosylmethioninamine + Putrescine <=> Spermidine. S-Adenosylmethioninamine + Putrescine <=> 5'-Methylthioadenosine + Spermidine (R01920, EC 2.5.1.16). Catalysed by spermidine synthase: O3K_20960.
sn-Glycerol 3-phosphate <=> Glycerone phosphate. sn-Glycerol 3-phosphate + NAD+ <=> Glycerone phosphate + NADH + H+ (R00842, EC 1.1.1.94). Catalysed by glycerol-3-phosphate dehydrogenase (NAD(P)+): gpsA (O3K_00785).
sn-Glycerol 3-phosphate <=> Glycerone phosphate. sn-Glycerol 3-phosphate + NADP+ <=> Glycerone phosphate + NADPH + H+ (R00844, EC 1.1.1.94). Catalysed by glycerol-3-phosphate dehydrogenase (NAD(P)+): gpsA.
sn-Glycerol 3-phosphate <=> Glycerone phosphate. sn-Glycerol 3-phosphate + FAD <=> Glycerone phosphate + FADH2 (R00848, EC 1.1.5.3). Catalysed by glycerol-3-phosphate dehydrogenase: glpD (O3K_01935), glpA (O3K_08270); glycerol-3-phosphate dehydrogenase subunit B: O3K_08265; glycerol-3-phosphate dehydrogenase subunit C: glpC (O3K_08260).
sn-Glycerol 3-phosphate <=> 1-Acyl-sn-glycerol 3-phosphate. sn-Glycerol 3-phosphate + Acyl-CoA <=> 1-Acyl-sn-glycerol 3-phosphate + CoA (R00851, EC 2.3.1.15). Catalysed by glycerol-3-phosphate O-acyltransferase: O3K_23650.
sn-Glycerol 3-phosphate <=> 1-Acyl-sn-glycerol 3-phosphate. Acyl phosphate + sn-Glycerol 3-phosphate <=> 1-Acyl-sn-glycerol 3-phosphate + Orthophosphate (R12241, EC 2.3.1.275). Catalysed by acyl phosphate:glycerol-3-phosphate acyltransferase: O3K_03655.
D-Ribulose 5-phosphate <=> D-Xylulose 5-phosphate (R01529, EC 5.1.3.1). Catalysed by ribulose-phosphate 3-epimerase: O3K_02140.
2-Polyprenyl-6-methoxyphenol <=> 2-Polyprenyl-6-methoxy-1,4-benzoquinone. 2-Polyprenyl-6-methoxyphenol + Oxygen <=> 2-Polyprenyl-6-methoxy-1,4-benzoquinone + H2O (R08773, EC 1.14.13.-). Catalysed by 2-octaprenyl-6-methoxyphenol hydroxylase: O3K_04930.
2-Polyprenyl-6-methoxy-1,4-benzoquinone <=> 2-Polyprenyl-3-methyl-6-methoxy-1,4-benzoquinone. 2-Polyprenyl-6-methoxy-1,4-benzoquinone + S-Adenosyl-L-methionine <=> 2-Polyprenyl-3-methyl-6-methoxy-1,4-benzoquinone + S-Adenosyl-L-homocysteine (R08774). Catalysed by demethylmenaquinone methyltransferase / 2-methoxy-6-polyprenyl-1,4-benzoquinol methylase: ubiE.
2-Polyprenyl-3-methyl-6-methoxy-1,4-benzoquinone <=> 2-Polyprenyl-3-methyl-5-hydroxy-6-methoxy-1,4-benzoquinone. 2-Polyprenyl-3-methyl-6-methoxy-1,4-benzoquinone + Reduced acceptor + Oxygen <=> 2-Polyprenyl-3-methyl-5-hydroxy-6-methoxy-1,4-benzoquinone + Acceptor + H2O (R08775, EC 1.14.13.-). Catalysed by 3-demethoxyubiquinol 3-hydroxylase: ubiF.
D-Fructose 6-phosphate <=> D-Fructose 1,6-bisphosphate. ATP + D-Fructose 6-phosphate <=> ADP + D-Fructose 1,6-bisphosphate (R00756, EC 2.7.1.11). Catalysed by 6-phosphofructokinase 1: O3K_24285; 6-phosphofructokinase 2: O3K_11365.
D-Fructose 1,6-bisphosphate <=> Glycerone phosphate + D-Glyceraldehyde 3-phosphate (R01068, EC 4.1.2.13). Catalysed by fructose-bisphosphate aldolase, class II: O3K_04845; fructose-bisphosphate aldolase, class I: O3K_08960.
D-Glyceraldehyde 3-phosphate <=> Glycerone phosphate (R01015, EC 5.3.1.1). Catalysed by triosephosphate isomerase (TIM): tpiA (O3K_24270).
D-Glyceraldehyde 3-phosphate <=> 3-Phospho-D-glyceroyl phosphate. D-Glyceraldehyde 3-phosphate + Orthophosphate + NAD+ <=> 3-Phospho-D-glyceroyl phosphate + NADH + H+ (R01061, EC 1.2.1.12). Catalysed by glyceraldehyde 3-phosphate dehydrogenase (phosphorylating): gapA (O3K_11065), O3K_13415.
D-Glyceraldehyde 3-phosphate + D-Fructose 6-phosphate <=> D-Erythrose 4-phosphate + D-Xylulose 5-phosphate. D-Fructose 6-phosphate + D-Glyceraldehyde 3-phosphate <=> D-Erythrose 4-phosphate + D-Xylulose 5-phosphate (R01067, EC 2.2.1.1). Catalysed by transketolase: O3K_04775, O3K_07125.
D-Glyceraldehyde 3-phosphate + Sedoheptulose 7-phosphate <=> D-Xylulose 5-phosphate + D-Ribose 5-phosphate. Sedoheptulose 7-phosphate + D-Glyceraldehyde 3-phosphate <=> D-Ribose 5-phosphate + D-Xylulose 5-phosphate (R01641, EC 2.2.1.1). Catalysed by transketolase: O3K_04775, O3K_07125.
D-Ribose 5-phosphate <=> 5-Phospho-alpha-D-ribose 1-diphosphate. ATP + D-Ribose 5-phosphate <=> AMP + 5-Phospho-alpha-D-ribose 1-diphosphate (R01049, EC 2.7.6.1). Catalysed by ribose-phosphate pyrophosphokinase: O3K_14620.
D-Ribose 5-phosphate <=> D-Ribulose 5-phosphate (R01056, EC 5.3.1.6). Catalysed by ribose 5-phosphate isomerase A: O3K_04900; ribose 5-phosphate isomerase B: O3K_23420.
D-Glyceraldehyde 3-phosphate + Sedoheptulose 7-phosphate <=> D-Erythrose 4-phosphate + D-Fructose 6-phosphate. Sedoheptulose 7-phosphate + D-Glyceraldehyde 3-phosphate <=> D-Erythrose 4-phosphate + D-Fructose 6-phosphate (R08575, EC 2.2.1.2). Catalysed by transaldolase: O3K_07130, O3K_21500.
D-Fructose 6-phosphate <=> D-Fructose 1,6-bisphosphate. D-Fructose 1,6-bisphosphate + H2O <=> D-Fructose 6-phosphate + Orthophosphate (R00762, EC 3.1.3.11). Catalysed by fructose-1,6-bisphosphatase II: O3K_04795, glpX (O3K_24240); fructose-1,6-bisphosphatase I: O3K_22480.
2-Oxoadipate <=> Glutaryl-CoA. 2-Oxoadipate + CoA + NAD+ <=> Glutaryl-CoA + CO2 + NADH + H+ (R01933, EC 1.2.1.-). Catalysed by dihydrolipoyl dehydrogenase: O3K_20985; 2-oxoglutarate dehydrogenase E2 component (dihydrolipoamide succinyltransferase): O3K_18010.
Indole <=> L-Tryptophan. L-Serine + Indole <=> L-Tryptophan + H2O (R00674, EC 4.2.1.20). Catalysed by tryptophan synthase alpha chain: trpA; tryptophan synthase beta chain: O3K_14040.
S-Adenosyl-L-methionine <=> S-Adenosylmethioninamine. S-Adenosyl-L-methionine + H+ <=> S-Adenosylmethioninamine + CO2 (R00178, EC 4.1.1.50). Catalysed by S-adenosylmethionine decarboxylase: O3K_20965.
Shikimate <=> 3-Dehydroshikimate. Shikimate + NAD+ <=> 3-Dehydroshikimate + NADH + H+ (R06847, EC 1.1.1.282). Catalysed by quinate/shikimate dehydrogenase: O3K_11775.
L-Arginine <=> Agmatine. L-Arginine <=> Agmatine + CO2 (R00566, EC 4.1.1.19). Catalysed by arginine decarboxylase: O3K_23290; arginine decarboxylase: O3K_04755.
Agmatine <=> Putrescine. Agmatine + H2O <=> Putrescine + Urea (R01157, EC 3.5.3.11). Catalysed by agmatinase: O3K_04765.
Prephenate <=> 3-(4-Hydroxyphenyl)pyruvate. Prephenate + NAD+ <=> 3-(4-Hydroxyphenyl)pyruvate + CO2 + NADH + H+ (R01728, EC 1.3.1.12). Catalysed by chorismate mutase / prephenate dehydrogenase: tyrA.
Isocitrate <=> Oxalosuccinate. Isocitrate + NADP+ <=> Oxalosuccinate + NADPH + H+ (R01899, EC 1.1.1.42). Catalysed by isocitrate dehydrogenase: O3K_14880.
Oxalosuccinate <=> 2-Oxoglutarate. Oxalosuccinate <=> 2-Oxoglutarate + CO2 (R00268, EC 1.1.1.42). Catalysed by isocitrate dehydrogenase: O3K_14880.
(S)-Malate <=> Oxaloacetate. (S)-Malate + Quinone <=> Oxaloacetate + Hydroquinone (R00361, EC 1.1.5.4). Catalysed by malate dehydrogenase (quinone): O3K_08395.
(S)-Malate <=> Fumarate. (S)-Malate <=> Fumarate + H2O (R01082, EC 4.2.1.2). Catalysed by fumarate hydratase D: O3K_11860; fumarate hydratase, class I: O3K_12175, O3K_23265; fumarate hydratase, class II: fumC (O3K_12180); fumarate hydratase E: O3K_04800.
D-Glucose 1-phosphate <=> alpha-D-Glucose 6-phosphate (R00959, EC 5.4.2.2). Catalysed by phosphoglucomutase: O3K_18195.
alpha-D-Glucose 6-phosphate <=> beta-D-Glucose 6-phosphate (R02739, EC 5.1.3.15, 5.3.1.9). Catalysed by glucose-6-phosphate 1-epimerase: O3K_11060; glucose-6-phosphate isomerase: pgi (O3K_23740).
beta-D-Glucose 6-phosphate <=> D-Glucono-1,5-lactone 6-phosphate. beta-D-Glucose 6-phosphate + NADP+ <=> D-Glucono-1,5-lactone 6-phosphate + NADPH + H+ (R02736, EC 1.1.1.363, 1.1.1.49). Catalysed by glucose-6-phosphate 1-dehydrogenase: O3K_10675.
D-Glucono-1,5-lactone 6-phosphate <=> 6-Phospho-D-gluconate. D-Glucono-1,5-lactone 6-phosphate + H2O <=> 6-Phospho-D-gluconate (R02035, EC 3.1.1.31). Catalysed by 6-phosphogluconolactonase: O3K_17835.
6-Phospho-D-gluconate <=> D-Ribulose 5-phosphate. 6-Phospho-D-gluconate + NADP+ <=> D-Ribulose 5-phosphate + CO2 + NADPH + H+ (R01528, EC 1.1.1.44). Catalysed by 6-phosphogluconate dehydrogenase: O3K_09270.
6-Phospho-D-gluconate <=> D-Ribulose 5-phosphate. 6-Phospho-D-gluconate + NAD+ <=> D-Ribulose 5-phosphate + CO2 + NADH + H+ (R10221, EC 1.1.1.343). Catalysed by 6-phosphogluconate dehydrogenase: O3K_09270.
beta-D-Glucose 6-phosphate <=> D-Glucono-1,5-lactone 6-phosphate. beta-D-Glucose 6-phosphate + NAD+ <=> D-Glucono-1,5-lactone 6-phosphate + NADH + H+ (R10907, EC 1.1.1.363). Catalysed by glucose-6-phosphate 1-dehydrogenase: O3K_10675.
alpha-D-Glucose 6-phosphate <=> beta-D-Fructose 6-phosphate (R02740, EC 5.3.1.9). Catalysed by glucose-6-phosphate isomerase: pgi.
alpha-D-Glucose 6-phosphate <=> D-Fructose 6-phosphate (R13199, EC 5.3.1.9). Catalysed by glucose-6-phosphate isomerase: pgi.
D-Glucose 1-phosphate <=> D-Glucose 6-phosphate (R08639, EC 5.4.2.2). Catalysed by phosphoglucomutase: O3K_18195.
D-Glucose 6-phosphate <=> D-Glucose. ATP + D-Glucose <=> ADP + D-Glucose 6-phosphate (R00299, EC 2.7.1.2). Catalysed by glucokinase: glk (O3K_07430).
D-Gluconic acid <=> 6-Phospho-D-gluconate. ATP + D-Gluconic acid <=> ADP + 6-Phospho-D-gluconate (R01737, EC 2.7.1.12). Catalysed by gluconokinase: gntK (O3K_01870), idnK (O3K_22300).
D-Glucose <=> D-Glucono-1,5-lactone. D-Glucose + Ubiquinone <=> D-Glucono-1,5-lactone + Ubiquinol (R06620, EC 1.1.5.2). Catalysed by quinoprotein glucose dehydrogenase: O3K_20945.
D-Glucose 6-phosphate <=> D-Fructose 6-phosphate (R00771, EC 5.3.1.9). Catalysed by glucose-6-phosphate isomerase: pgi.
1D-myo-Inositol 3-phosphate <=> myo-Inositol. 1D-myo-Inositol 3-phosphate + H2O <=> myo-Inositol + Orthophosphate (R01187, EC 3.1.3.25). Catalysed by myo-inositol-1(or 4)-monophosphatase: O3K_06750.
Starch <=> D-Glucose 1-phosphate. Starch + Orthophosphate <=> Amylose + D-Glucose 1-phosphate (R02111, EC 2.4.1.1). Catalysed by glycogen phosphorylase: O3K_01910, O3K_01975; 4-alpha-glucanotransferase: malQ (O3K_01980).
Starch <=> Maltose + Dextrin. Starch <=> Dextrin + Maltose (R02112, EC 3.2.1.1). Catalysed by alpha-amylase: O3K_09995.
Maltodextrin <=> Maltose. Maltodextrin + H2O <=> Maltose (R11262, EC 3.2.1.1). Catalysed by alpha-amylase: O3K_09995.
alpha,alpha-Trehalose <=> D-Glucose. alpha,alpha-Trehalose + H2O <=> 2 D-Glucose (R00010, EC 3.2.1.28). Catalysed by alpha,alpha-trehalase: treF (O3K_01300), treA (O3K_14675).
L-Homoserine <=> O-Succinyl-L-homoserine. Succinyl-CoA + L-Homoserine <=> CoA + O-Succinyl-L-homoserine (R01777, EC 2.3.1.46). Catalysed by homoserine O-succinyltransferase/O-acetyltransferase: O3K_23815.
O-Succinyl-L-homoserine <=> Succinate + L-Cystathionine. O-Succinyl-L-homoserine + L-Cysteine <=> L-Cystathionine + Succinate (R03260, EC 2.5.1.48). Catalysed by cystathionine gamma-synthase: O3K_24140.
Succinate <=> Succinyl-CoA. ATP + Succinate + CoA <=> ADP + Orthophosphate + Succinyl-CoA (R00405, EC 6.2.1.5). Catalysed by succinyl-CoA synthetase alpha subunit: O3K_18000; succinyl-CoA synthetase beta subunit: sucC (O3K_18005).
Succinate <=> Fumarate. Quinone + Succinate <=> Hydroquinone + Fumarate (R02164, EC 1.3.5.1). Catalysed by succinate dehydrogenase flavoprotein subunit: sdhA (O3K_18025); succinate dehydrogenase iron-sulfur subunit: sdhB (O3K_18020); succinate dehydrogenase cytochrome b subunit: sdhC (O3K_18035); succinate dehydrogenase membrane anchor subunit: sdhD (O3K_18030); succinate dehydrogenase flavoprotein subunit: O3K_22860; succinate dehydrogenase iron-sulfur subunit: O3K_22865; succinate dehydrogenase subunit C: O3K_22870; succinate dehydrogenase subunit D: O3K_22875.
L-Threonine <=> Glycine. L-Threonine <=> Glycine + Acetaldehyde (R00751, EC 4.1.2.48). Catalysed by threonine aldolase: O3K_16995.
L-Threonine <=> 2-Oxobutanoate. L-Threonine <=> 2-Oxobutanoate + Ammonia (R00996, EC 4.3.1.19). Catalysed by threonine dehydratase: O3K_03355, O3K_25005.
Fe-coproporphyrin III <=> Coproporphyrin III. Fe-coproporphyrin III + 2 H+ <=> Coproporphyrin III + Fe2+ (R11329, EC 4.99.1.9). Catalysed by protoporphyrin/coproporphyrin ferrochelatase: hemH.
Aminofructose 6-phosphate <=> Iminoerythrose 4-phosphate. Aminofructose 6-phosphate + D-Ribose 5-phosphate <=> Iminoerythrose 4-phosphate + Sedoheptulose 7-phosphate (R06590, EC 2.2.1.1). Catalysed by transketolase: O3K_04775, O3K_07125.
Cadaverine <=> 5-Aminopentanal. Cadaverine + H2O + Oxygen <=> 5-Aminopentanal + Ammonia + Hydrogen peroxide (R06740, EC 1.4.3.21). Catalysed by primary-amine oxidase: tynA.
AMP <=> ADP. ATP + AMP <=> 2 ADP (R00127, EC 2.7.4.3). Catalysed by adenylate kinase: adk (O3K_19120).
IMP <=> 1-(5'-Phosphoribosyl)-5-formamido-4-imidazolecarboxamide. IMP + H2O <=> 1-(5'-Phosphoribosyl)-5-formamido-4-imidazolecarboxamide (R01127, EC 3.5.4.10). Catalysed by phosphoribosylaminoimidazolecarboxamide formyltransferase / IMP cyclohydrolase: purH (O3K_23825).
IMP <=> Xanthosine 5'-phosphate. IMP + NAD+ + H2O <=> Xanthosine 5'-phosphate + NADH + H+ (R01130, EC 1.1.1.205). Catalysed by IMP dehydrogenase: O3K_06875.
Xanthosine 5'-phosphate <=> Xanthine. Xanthosine 5'-phosphate + Diphosphate <=> Xanthine + 5-Phospho-alpha-D-ribose 1-diphosphate (R02142, EC 2.4.2.22, 2.4.2.8). Catalysed by hypoxanthine phosphoribosyltransferase: O3K_20940; xanthine phosphoribosyltransferase: O3K_20275.
Xanthosine 5'-phosphate <=> Xanthosine. Xanthosine 5'-phosphate + H2O <=> Xanthosine + Orthophosphate (R02719, EC 3.1.3.5). Catalysed by 5'-nucleotidase: O3K_18265; 5'/3'-nucleotidase: surE (O3K_05810); 5'-nucleotidase / UDP-sugar diphosphatase: ushA (O3K_19090).
Xanthosine <=> Xanthine. Xanthosine + Orthophosphate <=> Xanthine + alpha-D-Ribose 1-phosphate (R02297, EC 2.4.2.1). Catalysed by purine-nucleoside phosphorylase: O3K_07370; purine-nucleoside phosphorylase: deoD (O3K_21625); purine/pyrimidine-nucleoside phosphorylase: O3K_19555.
L-Asparagine <=> L-Aspartate. ATP + L-Aspartate + Ammonia <=> AMP + Diphosphate + L-Asparagine (R00483, EC 6.3.1.1). Catalysed by aspartate--ammonia ligase: O3K_25100.
L-Asparagine <=> L-Aspartate. L-Asparagine + H2O <=> L-Aspartate + Ammonia (R00485, EC 3.5.1.1). Catalysed by L-asparaginase: ansB (O3K_04665), ansA (O3K_11125); L-asparaginase / beta-aspartyl-peptidase: O3K_17205.
Sulfate <=> Adenylyl sulfate. ATP + Sulfate <=> Diphosphate + Adenylyl sulfate (R00529, EC 2.7.7.4). Catalysed by sulfate adenylyltransferase subunit 1: cysN (O3K_05775); sulfate adenylyltransferase subunit 2: O3K_05770.
L-Asparagine <=> L-Aspartate. ATP + L-Aspartate + L-Glutamine + H2O <=> AMP + Diphosphate + L-Asparagine + L-Glutamate (R00578, EC 6.3.5.4). Catalysed by asparagine synthase (glutamine-hydrolysing): asnB (O3K_18270).
N-Acetylornithine <=> L-Ornithine. N-Acetylornithine + H2O <=> Acetate + L-Ornithine (R00669, EC 3.5.1.16). Catalysed by acetylornithine deacetylase: O3K_24045.
Ethanol <=> Acetaldehyde. Ethanol + NADP+ <=> Acetaldehyde + NADPH + H+ (R00746, EC 1.1.1.2). Catalysed by alcohol/geraniol dehydrogenase (NADP+): O3K_22295; alcohol dehydrogenase (NADP+): O3K_19845.
Ethanol <=> Acetaldehyde. Ethanol + NAD+ <=> Acetaldehyde + NADH + H+ (R00754, EC 1.1.1.1). Catalysed by S-(hydroxymethyl)glutathione dehydrogenase / alcohol dehydrogenase: O3K_19695; alcohol dehydrogenase: O3K_07185; acetaldehyde dehydrogenase / alcohol dehydrogenase: O3K_14440; alcohol dehydrogenase, propanol-preferring: O3K_13105; alcohol dehydrogenase: O3K_00900.
5-Phosphoribosylamine <=> 5-Phospho-alpha-D-ribose 1-diphosphate. 5-Phosphoribosylamine + Diphosphate + L-Glutamate <=> L-Glutamine + 5-Phospho-alpha-D-ribose 1-diphosphate + H2O (R01072, EC 2.4.2.14). Catalysed by amidophosphoribosyltransferase: O3K_07935.
L-Leucine <=> 4-Methyl-2-oxopentanoate. L-Leucine + 2-Oxoglutarate <=> 4-Methyl-2-oxopentanoate + L-Glutamate (R01090, EC 2.6.1.42). Catalysed by branched-chain amino acid aminotransferase: O3K_25015.
Phenyllactate <=> Phenylpyruvate. Phenyllactate + NAD+ <=> Phenylpyruvate + NADH + H+ (R01370, EC 1.1.1.237). Catalysed by hydroxycarboxylate dehydrogenase B: O3K_17345.
Phenyllactate <=> Phenylpyruvate. Phenyllactate + NADP+ <=> Phenylpyruvate + NADPH + H+ (R01371, EC 1.1.1.237). Catalysed by hydroxycarboxylate dehydrogenase B: O3K_17345.
alpha-D-Glucose <=> beta-D-Glucose (R01602, EC 5.1.3.3). Catalysed by aldose 1-epimerase: galM (O3K_17890), O3K_24470.
beta-D-Glucose <=> beta-D-Glucose 6-phosphate. ATP + beta-D-Glucose <=> ADP + beta-D-Glucose 6-phosphate (R01600, EC 2.7.1.2). Catalysed by glucokinase: glk.
Apo-[acyl-carrier protein] <=> Acyl-carrier protein. CoA + Apo-[acyl-carrier protein] <=> Adenosine 3',5'-bisphosphate + Acyl-carrier protein (R01625, EC 2.7.8.7). Catalysed by holo-[acyl-carrier protein] synthase: acpS (O3K_06595); enterobactin synthetase component D / holo-[acyl-carrier protein] synthase: O3K_18680.
alpha-D-Glucose <=> alpha-D-Glucose 6-phosphate. ATP + alpha-D-Glucose <=> ADP + alpha-D-Glucose 6-phosphate (R01786, EC 2.7.1.2). Catalysed by glucokinase: glk.
(S)-3-Hydroxybutanoyl-CoA <=> Acetoacetyl-CoA. (S)-3-Hydroxybutanoyl-CoA + NAD+ <=> Acetoacetyl-CoA + NADH + H+ (R01975, EC 1.1.1.35). Catalysed by 3-hydroxyacyl-CoA dehydrogenase / enoyl-CoA hydratase / 3-hydroxybutyryl-CoA epimerase: fadJ (O3K_07790); 3-hydroxyacyl-CoA dehydrogenase / enoyl-CoA hydratase / 3-hydroxybutyryl-CoA epimerase / enoyl-CoA isomerase: fadB (O3K_24635).
N-Acetylornithine <=> N-Acetyl-L-glutamate 5-semialdehyde. N-Acetylornithine + 2-Oxoglutarate <=> N-Acetyl-L-glutamate 5-semialdehyde + L-Glutamate (R02283, EC 2.6.1.11). Catalysed by acetylornithine/N-succinyldiaminopimelate aminotransferase: argD (O3K_02270).
Bilirubin beta-diglucuronide <=> D-Urobilinogen. Bilirubin beta-diglucuronide + 2 H2O + 3 Reduced acceptor <=> D-Urobilinogen + 2 D-Glucuronate + 3 Acceptor (R04979, EC 3.2.1.31). Catalysed by beta-glucuronidase: O3K_12150.
Prunasin <=> Mandelonitrile. Prunasin + H2O <=> Mandelonitrile + D-Glucose (R02558, EC 3.2.1.21). Catalysed by beta-glucosidase: O3K_08785.
Prunasin <=> Amygdalin. Prunasin + D-Glucose <=> Amygdalin + H2O (R02985, EC 3.2.1.21). Catalysed by beta-glucosidase: O3K_08785.
(S)-3-Hydroxybutanoyl-CoA <=> Crotonoyl-CoA. (S)-3-Hydroxybutanoyl-CoA <=> Crotonoyl-CoA + H2O (R03026, EC 4.2.1.17). Catalysed by enoyl-CoA hydratase: O3K_13505; 3-hydroxyacyl-CoA dehydrogenase / enoyl-CoA hydratase / 3-hydroxybutyryl-CoA epimerase: fadJ; 3-hydroxyacyl-CoA dehydrogenase / enoyl-CoA hydratase / 3-hydroxybutyryl-CoA epimerase / enoyl-CoA isomerase: fadB.
(R)-3-(4-Hydroxyphenyl)lactate <=> 3-(4-Hydroxyphenyl)pyruvate. (R)-3-(4-Hydroxyphenyl)lactate + NAD+ <=> 3-(4-Hydroxyphenyl)pyruvate + NADH + H+ (R03337, EC 1.1.1.237). Catalysed by hydroxycarboxylate dehydrogenase B: O3K_17345.
(R)-3-(4-Hydroxyphenyl)lactate <=> 3-(4-Hydroxyphenyl)pyruvate. (R)-3-(4-Hydroxyphenyl)lactate + NADP+ <=> 3-(4-Hydroxyphenyl)pyruvate + NADPH + H+ (R03339, EC 1.1.1.237). Catalysed by hydroxycarboxylate dehydrogenase B: O3K_17345.
5-Phosphoribosylamine <=> 5'-Phosphoribosylglycinamide. ATP + 5-Phosphoribosylamine + Glycine <=> ADP + Orthophosphate + 5'-Phosphoribosylglycinamide (R04144, EC 6.3.4.13). Catalysed by phosphoribosylamine---glycine ligase: O3K_23830.
5'-Phosphoribosylglycinamide <=> 5'-Phosphoribosyl-N-formylglycinamide. 10-Formyltetrahydrofolate + 5'-Phosphoribosylglycinamide <=> Tetrahydrofolate + 5'-Phosphoribosyl-N-formylglycinamide (R04325, EC 2.1.2.2). Catalysed by phosphoribosylglycinamide formyltransferase 1: purN (O3K_06920).
5'-Phosphoribosyl-N-formylglycinamide <=> 2-(Formamido)-N1-(5'-phosphoribosyl)acetamidine. ATP + 5'-Phosphoribosyl-N-formylglycinamide + L-Glutamine + H2O <=> ADP + Orthophosphate + 2-(Formamido)-N1-(5'-phosphoribosyl)acetamidine + L-Glutamate (R04463, EC 6.3.5.3). Catalysed by phosphoribosylformylglycinamidine synthase: O3K_06630.
2-(Formamido)-N1-(5'-phosphoribosyl)acetamidine <=> Aminoimidazole ribotide. ATP + 2-(Formamido)-N1-(5'-phosphoribosyl)acetamidine <=> ADP + Orthophosphate + Aminoimidazole ribotide (R04208, EC 6.3.3.1). Catalysed by phosphoribosylformylglycinamidine cyclo-ligase: O3K_06925.
Aminoimidazole ribotide <=> 5-Carboxyamino-1-(5-phospho-D-ribosyl)imidazole. ATP + Aminoimidazole ribotide + HCO3- <=> ADP + Orthophosphate + 5-Carboxyamino-1-(5-phospho-D-ribosyl)imidazole (R07404, EC 6.3.4.18). Catalysed by 5-(carboxyamino)imidazole ribonucleotide synthase: O3K_18890.
5-Carboxyamino-1-(5-phospho-D-ribosyl)imidazole <=> 1-(5-Phospho-D-ribosyl)-5-amino-4-imidazolecarboxylate (R07405, EC 5.4.99.18). Catalysed by 5-(carboxyamino)imidazole ribonucleotide mutase: O3K_18885.
1-(5-Phospho-D-ribosyl)-5-amino-4-imidazolecarboxylate <=> 1-(5'-Phosphoribosyl)-5-amino-4-(N-succinocarboxamide)-imidazole. ATP + 1-(5-Phospho-D-ribosyl)-5-amino-4-imidazolecarboxylate + L-Aspartate <=> ADP + Orthophosphate + 1-(5'-Phosphoribosyl)-5-amino-4-(N-succinocarboxamide)-imidazole (R04591, EC 6.3.2.6). Catalysed by phosphoribosylaminoimidazole-succinocarboxamide synthase: O3K_07055.
1-(5'-Phosphoribosyl)-5-amino-4-(N-succinocarboxamide)-imidazole <=> 1-(5'-Phosphoribosyl)-5-amino-4-imidazolecarboxamide. 1-(5'-Phosphoribosyl)-5-amino-4-(N-succinocarboxamide)-imidazole <=> Fumarate + 1-(5'-Phosphoribosyl)-5-amino-4-imidazolecarboxamide (R04559, EC 4.3.2.2). Catalysed by adenylosuccinate lyase: O3K_14905.
1-(5'-Phosphoribosyl)-5-amino-4-imidazolecarboxamide <=> 1-(5'-Phosphoribosyl)-5-formamido-4-imidazolecarboxamide. 10-Formyltetrahydrofolate + 1-(5'-Phosphoribosyl)-5-amino-4-imidazolecarboxamide <=> Tetrahydrofolate + 1-(5'-Phosphoribosyl)-5-formamido-4-imidazolecarboxamide (R04560, EC 2.1.2.3). Catalysed by phosphoribosylaminoimidazolecarboxamide formyltransferase / IMP cyclohydrolase: purH.
5'-Phosphoribosylglycinamide <=> 5'-Phosphoribosyl-N-formylglycinamide. Formate + ATP + 5'-Phosphoribosylglycinamide <=> ADP + Orthophosphate + 5'-Phosphoribosyl-N-formylglycinamide (R06974, EC 6.3.1.21). Catalysed by phosphoribosylglycinamide formyltransferase 2: purT (O3K_10690).
(2S,3S)-3-Hydroxy-2-methylbutanoyl-CoA <=> 2-Methylacetoacetyl-CoA. (2S,3S)-3-Hydroxy-2-methylbutanoyl-CoA + NAD+ <=> 2-Methylacetoacetyl-CoA + NADH + H+ (R04203, EC 1.1.1.35). Catalysed by 3-hydroxyacyl-CoA dehydrogenase / enoyl-CoA hydratase / 3-hydroxybutyryl-CoA epimerase: fadJ; 3-hydroxyacyl-CoA dehydrogenase / enoyl-CoA hydratase / 3-hydroxybutyryl-CoA epimerase / enoyl-CoA isomerase: fadB.
(2S,3S)-3-Hydroxy-2-methylbutanoyl-CoA <=> 2-Methylbut-2-enoyl-CoA. (2S,3S)-3-Hydroxy-2-methylbutanoyl-CoA <=> 2-Methylbut-2-enoyl-CoA + H2O (R04204, EC 4.2.1.17). Catalysed by enoyl-CoA hydratase: O3K_13505; 3-hydroxyacyl-CoA dehydrogenase / enoyl-CoA hydratase / 3-hydroxybutyryl-CoA epimerase: fadJ; 3-hydroxyacyl-CoA dehydrogenase / enoyl-CoA hydratase / 3-hydroxybutyryl-CoA epimerase / enoyl-CoA isomerase: fadB.
2-Octaprenyl-6-methoxy-1,4-benzoquinone <=> 2-Octaprenyl-3-methyl-6-methoxy-1,4-benzoquinone. 2-Octaprenyl-6-methoxy-1,4-benzoquinone + S-Adenosyl-L-methionine <=> 2-Octaprenyl-3-methyl-6-methoxy-1,4-benzoquinone + S-Adenosyl-L-homocysteine (R04990). Catalysed by demethylmenaquinone methyltransferase / 2-methoxy-6-polyprenyl-1,4-benzoquinol methylase: ubiE.
2-Octaprenyl-3-methyl-5-hydroxy-6-methoxy-1,4-benzoquinone <=> Ubiquinone-8. 2-Octaprenyl-3-methyl-5-hydroxy-6-methoxy-1,4-benzoquinone + S-Adenosyl-L-methionine <=> Ubiquinone-8 + S-Adenosyl-L-homocysteine (R05614, EC 2.1.1.64). Catalysed by 2-polyprenyl-6-hydroxyphenyl methylase / 3-demethylubiquinone-9 3-methyltransferase: O3K_08320.
Links Sinigrin and Sinigrin-6-phosphate. Sinigrin + Protein N(pi)-phospho-L-histidine <=> Sinigrin-6-phosphate + Protein histidine (R13791, EC 2.7.1.-). Catalysed by beta-glucoside PTS system EIICBA component: O3K_25235.
UDP-glucose <=> D-Glucose 1-phosphate. UTP + D-Glucose 1-phosphate <=> Diphosphate + UDP-glucose (R00289, EC 2.7.7.9). Catalysed by UTP--glucose-1-phosphate uridylyltransferase: O3K_09220, O3K_14470.
D-Fructose <=> D-Fructose 6-phosphate. ATP + D-Fructose <=> ADP + D-Fructose 6-phosphate (R00760, EC 2.7.1.4). Catalysed by fructokinase: O3K_07560, O3K_19540.
Sucrose <=> D-Fructose. Sucrose + H2O <=> D-Fructose + D-Glucose (R00801, EC 3.2.1.20, 3.2.1.26). Catalysed by alpha-glucosidase: O3K_19500; beta-fructofuranosidase: O3K_07555.
UDP-glucose <=> alpha,alpha'-Trehalose 6-phosphate. UDP-glucose + alpha-D-Glucose 6-phosphate <=> UDP + alpha,alpha'-Trehalose 6-phosphate (R02737, EC 2.4.1.15). Catalysed by trehalose 6-phosphate synthase: O3K_10135.
alpha,alpha'-Trehalose 6-phosphate <=> alpha,alpha-Trehalose. alpha,alpha'-Trehalose 6-phosphate + H2O <=> alpha,alpha-Trehalose + Orthophosphate (R02778, EC 3.1.3.12). Catalysed by trehalose 6-phosphate phosphatase: O3K_10130.
Enzyme N6-(dihydrolipoyl)lysine + NAD+ <=> Enzyme N6-(lipoyl)lysine + NADH + H+ (R07618, EC 1.8.1.4). Catalysed by dihydrolipoyl dehydrogenase: O3K_20985.
Sinigrin-6-phosphate + H2O <=> Allyl isothiocyanate + Sulfate + D-Glucose 6-phosphate (R13792, EC 3.2.1.86). Catalysed by 6-phospho-beta-glucosidase: O3K_04960, O3K_05995, celA (O3K_12810), O3K_25240.

Other genes on the map
glpE (O3K_01940): thiosulfate sulfurtransferase [K02439; EC 2.8.1.1]
O3K_15110: putative phosphate acyltransferase [K03621; EC 2.3.1.274]
O3K_03150: lipid carrier protein [K24843]

Modules complete in this genome
Valine/isoleucine biosynthesis, pyruvate => valine / 2-oxobutanoate => isoleucine (M00019)
Cysteine biosynthesis, serine => cysteine (M00021)
Shikimate pathway, phosphoenolpyruvate + erythrose-4P => chorismate (M00022)
Tryptophan biosynthesis, chorismate => tryptophan (M00023)
Phenylalanine biosynthesis, chorismate => phenylpyruvate => phenylalanine (M00024)
Riboflavin biosynthesis, plants and bacteria, GTP => riboflavin/FMN/FAD (M00125)
C10-C20 isoprenoid biosynthesis, bacteria (M00364)
Histidine biosynthesis, PRPP => histidine (M00026)
Glyoxylate cycle (M00012)
Menaquinone biosynthesis, chorismate (+ polyprenyl-PP) => menaquinol (M00116)
Ubiquinone biosynthesis, prokaryotes, chorismate (+ polyprenyl-PP) => ubiquinol (M00117)
Pantothenate biosynthesis, valine/L-aspartate => pantothenate (M00119)
Threonine biosynthesis, aspartate => homoserine => threonine (M00018)
Heme biosynthesis, plants and bacteria, glutamate => heme (M00121)
C5 isoprenoid biosynthesis, non-mevalonate pathway (M00096)
Leucine biosynthesis, 2-oxoisovalerate => 2-oxoisocaproate (M00432)
Siroheme biosynthesis, glutamyl-tRNA => siroheme (M00846)
Aerobactin biosynthesis, lysine => aerobactin (M00918)
Ubiquinone biosynthesis, O2-independent, prokaryotes, chorismate (+ polyprenyl-PP) => ubiquinol (M00989)
